AGORA2 Actinobacillus pleuropneumoniae serovar 2 str S1536: CoA synthesis
Organism: Actinobacillus pleuropneumoniae serovar 2 str S1536
12 reactions and 11 genes.

1. Pantothenate Kinase, EC 2.7.1.33
   ATP + (R)-Pantothenate → D-4-Phosphopantothenate + ADP + H+  (cytosol)
   Genes: APPSER2_RS07475 or APPSER2_RS07475

2. Phosphopantothenate-Cysteine Ligase, EC 6.3.2.-, 6.3.2.5
   D-4-Phosphopantothenate + ATP + L-cysteine → N-((R)-4-Phosphopantothenoyl)-L-cysteine + AMP + H+ + Diphosphate  (cytosol)
   Genes: APPSER2_RS09905

3. Phosphopantothenoylcysteine Decarboxylase, EC 4.1.1.36
   N-((R)-4-Phosphopantothenoyl)-L-cysteine + H+ → CO2 + Pantetheine 4-phosphate  (cytosol)
   Genes: (coaBC or APPSER2_RS09905) and APPSER2_RS09905

4. Phosphopantetheine Adenylyltransferase (Ec 2.7.7.3)
   ATP + H+ + Pantetheine 4-phosphate → Dephospho-CoA + Diphosphate  (cytosol)
   Genes: APPSER2_RS05500 or WP_005601610.1

5. Dephospho Coenzyme A Kinase, EC 2.7.1.24
   ATP + Dephospho-CoA → ADP + CoA + H+  (cytosol)
   Genes: APPSER2_RS04125 or WP_005601202.1

6. ATP:Pantothenate 4-Phosphotransferase, EC 2.7.1.33
   ATP + pantetheine ⇌ ADP + H+ + Pantetheine 4-phosphate  (cytosol)
   Genes: APPSER2_RS07475

7. (R)-4-Phosphopantothenate:L-Cysteine Ligase Ec:6.3.2.5
   D-4-Phosphopantothenate + CTP + L-cysteine → N-((R)-4-Phosphopantothenoyl)-L-cysteine + CMP + H+ + Diphosphate  (cytosol)
   Genes: APPSER2_RS09905

8. 2 dehydropantoate formaldehyde lyase 3 methyl 2 oxobutanoate forming
   2-Dehydropantoate ⇌ 3-methyl-2-oxobutanoate + formaldehyde  (cytosol)
   Genes: APPSER2_RS04535

9. 3-methyl-2-oxobutanoate hydroxymethyltransferase, EC 2.1.2.11
   3-methyl-2-oxobutanoate + H2O + 5,10-Methylenetetrahydrofolate → 2-Dehydropantoate + 5,6,7,8-Tetrahydrofolate  (cytosol)
   Genes: APPSER2_RS04535

10. 2 dehydropantoate 2 reductase, EC 1.1.1.169
   2-Dehydropantoate + H+ + NADPH ⇌ NADP+ + (R)-Pantoate  (cytosol)
   Genes: WP_005602730.1 or APPSER2_RS09355

11. acyl-carrier protein synthase, EC 2.7.8.7
   apoprotein + CoA → acyl carrier protein + H+ + adenosine 3,5-bismonophosphate(4-)  (cytosol)

12. [acyl-carrier-protein] phosphodiesterase, EC 3.1.4.14
   acyl carrier protein + H2O → apoprotein + H+ + Pantetheine 4-phosphate  (cytosol)
   Genes: APPSER2_RS05835